One subsystem of Lactobacillus helveticus strain M92 (Tjmoutinho/Lactobacillus), a genome-scale metabolic model of Lactobacillus helveticus: 6 reactions and 6 genes.
The model file names no subsystems; reactions are grouped by the subsystem or pathway that their identifiers have in BiGG, VMH, KEGG or MetaCyc, so a group may be only a fragment of its pathway.

1. ATP:6-deoxy-L-galactose 1-phosphotransferase, EC 2.7.1.52
   ATP + L-Fucose ⇌ ADP + H+ + L-Fucose 1-phosphate  (cytosol)
   Genes: 1587_._159_._peg_._931

2. ATP:D-fructose 1-phosphotransferase, EC 2.7.1.3
   ATP + D-Fructose ⇌ ADP + H+ + D-fructose-1-phosphate  (cytosol)
   Genes: 1587_._159_._peg_._1594

3. ATP:D-fructose-1-phosphate 6-phosphotransferase, EC 2.7.1.56
   ATP + D-fructose-1-phosphate ⇌ ADP + H+ + D-fructose-1,6-bisphosphate  (cytosol)
   Genes: 1587_._159_._peg_._931 or 1587_._159_._peg_._1768

4. D-Fructose 1-phosphate D-glyceraldehyde-3-phosphate-lyase, EC 4.1.2.13
   D-fructose-1-phosphate ⇌ Glycerone-phosphate + D-Glyceraldehyde  (cytosol)
   Genes: 1587_._159_._peg_._1424

5. L-Rhamnulose-1-phosphate lactaldehyde-lyase, EC 4.1.2.19
   L-Rhamnulose 1-phosphate ⇌ Glycerone-phosphate + L-Lactaldehyde  (cytosol)
   Genes: 1587_._159_._peg_._1471

6. ATP:D-glyceraldehyde 3-phosphotransferase, EC 2.7.1.28
   ATP + D-Glyceraldehyde ⇌ ADP + H+ + Glyceraldehyde3-phosphate  (cytosol)
   Genes: 1587_._159_._peg_._12

Subsystem: Fructose and mannose metabolism